One subsystem of cochliobolus_maize_leaf_community (niazchebuet/mazie_CH), a genome-scale metabolic model of an organism or community that the file does not name: 26 reactions and 10 genes.
The model file names no subsystems; reactions are grouped by the subsystem or pathway that their identifiers have in BiGG, VMH, KEGG or MetaCyc, so a group may be only a fragment of its pathway.

reaction | equation | compartment | EC | gene rule | PMID
(1R)-hydroxy-(2R)-glutathionyl-1,2-dihydronaphthalene glutathione-lyase (epoxide-forming) | (1R,2S)-Naphthalene 1,2-Oxide + Glutathione => (1R)-Hydroxy-(2R)-Glutathionyl-1,2-Dihydronaphthalene | q | - | GRMZM2G146246 or GRMZM2G042040 or GRMZM2G146246 or GRMZM2G052625 or GRMZM2G146246 or GRMZM2G028556 or GRMZM2G146246 or GRMZM2G096153 or GRMZM2G146246 or GRMZM2G129357 or GRMZM2G042040 or GRMZM2G052625 or GRMZM2G042040 or GRMZM2G028556 or GRMZM2G042040 or GRMZM2G096153 or GRMZM2G042040 or GRMZM2G129357 or GRMZM2G052625 or GRMZM2G028556 or GRMZM2G052625 or GRMZM2G096153 or GRMZM2G052625 or GRMZM2G129357 or GRMZM2G028556 or GRMZM2G096153 or GRMZM2G028556 or GRMZM2G129357 or GRMZM2G096153 or GRMZM2G129357 | -
(1R)-glutathionyl-(2R)-hydroxy-1,2-dihydronaphthalene glutathione-lyase (epoxide-forming) | (1S,2R)-Naphthalene 1,2-Oxide + Glutathione => (1R)-Glutathionyl-(2R)-Hydroxy-1,2-Dihydronaphthalene | q | - | GRMZM2G146246 or GRMZM2G042040 or GRMZM2G146246 or GRMZM2G052625 or GRMZM2G146246 or GRMZM2G028556 or GRMZM2G146246 or GRMZM2G096153 or GRMZM2G146246 or GRMZM2G129357 or GRMZM2G042040 or GRMZM2G052625 or GRMZM2G042040 or GRMZM2G028556 or GRMZM2G042040 or GRMZM2G096153 or GRMZM2G042040 or GRMZM2G129357 or GRMZM2G052625 or GRMZM2G028556 or GRMZM2G052625 or GRMZM2G096153 or GRMZM2G052625 or GRMZM2G129357 or GRMZM2G028556 or GRMZM2G096153 or GRMZM2G028556 or GRMZM2G129357 or GRMZM2G096153 or GRMZM2G129357 | -
(1S)-hydroxy-(2S)-glutathionyl-1,2-dihydronaphthalene glutathione-lyase (epoxide-forming) | Glutathione + (1S,2R)-Naphthalene 1,2-Oxide => (1S)-Hydroxy-(2S)-Glutathionyl-1,2-Dihydronaphthalene | q | - | GRMZM2G146246 or GRMZM2G042040 or GRMZM2G146246 or GRMZM2G052625 or GRMZM2G146246 or GRMZM2G028556 or GRMZM2G146246 or GRMZM2G096153 or GRMZM2G146246 or GRMZM2G129357 or GRMZM2G042040 or GRMZM2G052625 or GRMZM2G042040 or GRMZM2G028556 or GRMZM2G042040 or GRMZM2G096153 or GRMZM2G042040 or GRMZM2G129357 or GRMZM2G052625 or GRMZM2G028556 or GRMZM2G052625 or GRMZM2G096153 or GRMZM2G052625 or GRMZM2G129357 or GRMZM2G028556 or GRMZM2G096153 or GRMZM2G028556 or GRMZM2G129357 or GRMZM2G096153 or GRMZM2G129357 | -
1,2-Dihydronaphthalene-1,2-diol dehydrogenase | 1,2-Dihydronaphthalene-1,2-Diol + NADP <=> H+ + NADPH + Naphthalene-1,2-Diol | q | - | GRMZM2G059285 | -
beta-Naphthol, NADPH oxygen oxidoreductase (RH-hydroxylating or -epoxidizing) | 2-Naphthol + H+ + NADPH + Oxygen <=> H2O + NADP + Naphthalene-1,2-Diol | q | - | GRMZM2G025832 | -
1-nitro-7-hydroxy-8-glutathionyl-7,8-dihydronaphthalene glutathione-lyase (epoxide-forming) | 1-Nitronaphthalene-7,8-Oxide + Glutathione => 1-Nitro-7-Hydroxy-8-Glutathionyl-7,8-Dihydronaphthalene | q | - | GRMZM2G146246 or GRMZM2G042040 or GRMZM2G146246 or GRMZM2G052625 or GRMZM2G146246 or GRMZM2G028556 or GRMZM2G146246 or GRMZM2G096153 or GRMZM2G146246 or GRMZM2G129357 or GRMZM2G042040 or GRMZM2G052625 or GRMZM2G042040 or GRMZM2G028556 or GRMZM2G042040 or GRMZM2G096153 or GRMZM2G042040 or GRMZM2G129357 or GRMZM2G052625 or GRMZM2G028556 or GRMZM2G052625 or GRMZM2G096153 or GRMZM2G052625 or GRMZM2G129357 or GRMZM2G028556 or GRMZM2G096153 or GRMZM2G028556 or GRMZM2G129357 or GRMZM2G096153 or GRMZM2G129357 | -
1-nitro-7-glutathionyl-8-hydroxy-7,8-dihydronaphthalene glutathione-lyase (epoxide-forming) | Glutathione + 1-Nitronaphthalene-7,8-Oxide => 1-Nitro-7-Glutathionyl-8-Hydroxy-7,8-Dihydronaphthalene | q | - | GRMZM2G146246 or GRMZM2G042040 or GRMZM2G146246 or GRMZM2G052625 or GRMZM2G146246 or GRMZM2G028556 or GRMZM2G146246 or GRMZM2G096153 or GRMZM2G146246 or GRMZM2G129357 or GRMZM2G042040 or GRMZM2G052625 or GRMZM2G042040 or GRMZM2G028556 or GRMZM2G042040 or GRMZM2G096153 or GRMZM2G042040 or GRMZM2G129357 or GRMZM2G052625 or GRMZM2G028556 or GRMZM2G052625 or GRMZM2G096153 or GRMZM2G052625 or GRMZM2G129357 or GRMZM2G028556 or GRMZM2G096153 or GRMZM2G028556 or GRMZM2G129357 or GRMZM2G096153 or GRMZM2G129357 | -
1-nitro-5-hydroxy-6-glutathionyl-5,6-dihydronaphthalene glutathione-lyase (epoxide-forming) | 1-Nitronaphthalene-5,6-Oxide + Glutathione => 1-Nitro-5-Hydroxy-6-Glutathionyl-5,6-Dihydronaphthalene | q | - | GRMZM2G146246 or GRMZM2G042040 or GRMZM2G146246 or GRMZM2G052625 or GRMZM2G146246 or GRMZM2G028556 or GRMZM2G146246 or GRMZM2G096153 or GRMZM2G146246 or GRMZM2G129357 or GRMZM2G042040 or GRMZM2G052625 or GRMZM2G042040 or GRMZM2G028556 or GRMZM2G042040 or GRMZM2G096153 or GRMZM2G042040 or GRMZM2G129357 or GRMZM2G052625 or GRMZM2G028556 or GRMZM2G052625 or GRMZM2G096153 or GRMZM2G052625 or GRMZM2G129357 or GRMZM2G028556 or GRMZM2G096153 or GRMZM2G028556 or GRMZM2G129357 or GRMZM2G096153 or GRMZM2G129357 | -
1-nitro-5-glutathionyl-6-hydroxy-5,6-dihydronaphthalene glutathione-lyase (epoxide-forming) | Glutathione + 1-Nitronaphthalene-5,6-Oxide => 1-Nitro-5-Glutathionyl-6-Hydroxy-5,6-Dihydronaphthalene | q | - | GRMZM2G146246 or GRMZM2G042040 or GRMZM2G146246 or GRMZM2G052625 or GRMZM2G146246 or GRMZM2G028556 or GRMZM2G146246 or GRMZM2G096153 or GRMZM2G146246 or GRMZM2G129357 or GRMZM2G042040 or GRMZM2G052625 or GRMZM2G042040 or GRMZM2G028556 or GRMZM2G042040 or GRMZM2G096153 or GRMZM2G042040 or GRMZM2G129357 or GRMZM2G052625 or GRMZM2G028556 or GRMZM2G052625 or GRMZM2G096153 or GRMZM2G052625 or GRMZM2G129357 or GRMZM2G028556 or GRMZM2G096153 or GRMZM2G028556 or GRMZM2G129357 or GRMZM2G096153 or GRMZM2G129357 | -
3,4-dihydro-3-hydroxy-4-S-glutathionyl bromobenzene glutathione-lyase (epoxide-forming) | Bromobenzene-3,4-Oxide + Glutathione => 3,4-Dihydro-3-Hydroxy-4-S-Glutathionyl Bromobenzene | q | - | GRMZM2G146246 or GRMZM2G042040 or GRMZM2G146246 or GRMZM2G052625 or GRMZM2G146246 or GRMZM2G028556 or GRMZM2G146246 or GRMZM2G096153 or GRMZM2G146246 or GRMZM2G129357 or GRMZM2G042040 or GRMZM2G052625 or GRMZM2G042040 or GRMZM2G028556 or GRMZM2G042040 or GRMZM2G096153 or GRMZM2G042040 or GRMZM2G129357 or GRMZM2G052625 or GRMZM2G028556 or GRMZM2G052625 or GRMZM2G096153 or GRMZM2G052625 or GRMZM2G129357 or GRMZM2G028556 or GRMZM2G096153 or GRMZM2G028556 or GRMZM2G129357 or GRMZM2G096153 or GRMZM2G129357 | -
2,3-dihydro-2-S-glutathionyl-3-hydroxy bromobenzene glutathione-lyase (epoxide-forming) | Bromobenzene-2,3-Oxide + Glutathione => 2,3-Dihydro-2-S-Glutathionyl-3-Hydroxy Bromobenzene | q | - | GRMZM2G146246 or GRMZM2G042040 or GRMZM2G146246 or GRMZM2G052625 or GRMZM2G146246 or GRMZM2G028556 or GRMZM2G146246 or GRMZM2G096153 or GRMZM2G146246 or GRMZM2G129357 or GRMZM2G042040 or GRMZM2G052625 or GRMZM2G042040 or GRMZM2G028556 or GRMZM2G042040 or GRMZM2G096153 or GRMZM2G042040 or GRMZM2G129357 or GRMZM2G052625 or GRMZM2G028556 or GRMZM2G052625 or GRMZM2G096153 or GRMZM2G052625 or GRMZM2G129357 or GRMZM2G028556 or GRMZM2G096153 or GRMZM2G028556 or GRMZM2G129357 or GRMZM2G096153 or GRMZM2G129357 | -
4,5-dihydro-4-hydroxy-5-S-glutathionyl-benzo[r]pyrene glutathione-lyase (epoxide-forming) | Benzo[r]Pyrene-4,5-Oxide + Glutathione => 4,5-Dihydro-4-Hydroxy-5-S-Glutathionyl-Benzo[r]Pyrene | q | - | GRMZM2G146246 or GRMZM2G042040 or GRMZM2G146246 or GRMZM2G052625 or GRMZM2G146246 or GRMZM2G028556 or GRMZM2G146246 or GRMZM2G096153 or GRMZM2G146246 or GRMZM2G129357 or GRMZM2G042040 or GRMZM2G052625 or GRMZM2G042040 or GRMZM2G028556 or GRMZM2G042040 or GRMZM2G096153 or GRMZM2G042040 or GRMZM2G129357 or GRMZM2G052625 or GRMZM2G028556 or GRMZM2G052625 or GRMZM2G096153 or GRMZM2G052625 or GRMZM2G129357 or GRMZM2G028556 or GRMZM2G096153 or GRMZM2G028556 or GRMZM2G129357 or GRMZM2G096153 or GRMZM2G129357 | -
7,8-dihydro-7-hydroxy-8-S-glutathionyl-benzo[r]pyrene hydrolase | Benzo[r]Pyrene-7,8-Diol + Glutathione => 7,8-Dihydro-7-Hydroxy-8-S-Glutathionyl-Benzo[r]Pyrene + H2O | q | - | GRMZM2G146246 or GRMZM2G042040 or GRMZM2G146246 or GRMZM2G052625 or GRMZM2G146246 or GRMZM2G028556 or GRMZM2G146246 or GRMZM2G096153 or GRMZM2G146246 or GRMZM2G129357 or GRMZM2G042040 or GRMZM2G052625 or GRMZM2G042040 or GRMZM2G028556 or GRMZM2G042040 or GRMZM2G096153 or GRMZM2G042040 or GRMZM2G129357 or GRMZM2G052625 or GRMZM2G028556 or GRMZM2G052625 or GRMZM2G096153 or GRMZM2G052625 or GRMZM2G129357 or GRMZM2G028556 or GRMZM2G096153 or GRMZM2G028556 or GRMZM2G129357 or GRMZM2G096153 or GRMZM2G129357 | -
1,1-dichloroethylene, NADPH oxygen oxidoreductase (RH-hydroxylating or -epoxidizing) | 1,1-Dichloroethylene + H+ + NADPH + Oxygen <=> 2,2-Dichloroacetaldehyde + H2O + NADP | q | - | GRMZM2G025832 | -
S-(2,2-dichloro-1-hydroxy)ethyl-glutathione 2,2-dichloroacetaldehyde-lyase (glutathione-forming) | Glutathione + 2,2-Dichloroacetaldehyde => S-(2,2-Dichloro-1-Hydroxy)Ethyl Glutathione | q | - | GRMZM2G146246 or GRMZM2G042040 or GRMZM2G146246 or GRMZM2G052625 or GRMZM2G146246 or GRMZM2G028556 or GRMZM2G146246 or GRMZM2G096153 or GRMZM2G146246 or GRMZM2G129357 or GRMZM2G042040 or GRMZM2G052625 or GRMZM2G042040 or GRMZM2G028556 or GRMZM2G042040 or GRMZM2G096153 or GRMZM2G042040 or GRMZM2G129357 or GRMZM2G052625 or GRMZM2G028556 or GRMZM2G052625 or GRMZM2G096153 or GRMZM2G052625 or GRMZM2G129357 or GRMZM2G028556 or GRMZM2G096153 or GRMZM2G028556 or GRMZM2G129357 or GRMZM2G096153 or GRMZM2G129357 | -
1,1-Dichloroethylene, NADPH:oxygen oxidoreductase (RH-hydroxylating | H+ + NADPH + Oxygen + 1,1-Dichloroethylene <=> 1,1-Dichloroethylene Epoxide + H2O + NADP | q | - | GRMZM2G025832 | -
1,1-dichloroethylene-epoxide glutathione S-(chloroepoxyethyl)transferase [2-(S-glutathionyl)acetyl-chloride-forming] | Glutathione + 1,1-Dichloroethylene Epoxide => 2-(S-Glutathionyl)Acetyl Chloride + Hydrochloric Acid | q | - | GRMZM2G146246 or GRMZM2G042040 or GRMZM2G146246 or GRMZM2G052625 or GRMZM2G146246 or GRMZM2G028556 or GRMZM2G146246 or GRMZM2G096153 or GRMZM2G146246 or GRMZM2G129357 or GRMZM2G042040 or GRMZM2G052625 or GRMZM2G042040 or GRMZM2G028556 or GRMZM2G042040 or GRMZM2G096153 or GRMZM2G042040 or GRMZM2G129357 or GRMZM2G052625 or GRMZM2G028556 or GRMZM2G052625 or GRMZM2G096153 or GRMZM2G052625 or GRMZM2G129357 or GRMZM2G028556 or GRMZM2G096153 or GRMZM2G028556 or GRMZM2G129357 or GRMZM2G096153 or GRMZM2G129357 | -
2-(S-glutathionyl)acetyl-chloride glutathione 2-(S-glutathionyl)acetyltransferase | Glutathione + 2-(S-Glutathionyl)Acetyl Chloride => 2-(S-Glutathionyl)Acetyl Glutathione + Hydrochloric Acid | q | - | GRMZM2G146246 or GRMZM2G042040 or GRMZM2G146246 or GRMZM2G052625 or GRMZM2G146246 or GRMZM2G028556 or GRMZM2G146246 or GRMZM2G096153 or GRMZM2G146246 or GRMZM2G129357 or GRMZM2G042040 or GRMZM2G052625 or GRMZM2G042040 or GRMZM2G028556 or GRMZM2G042040 or GRMZM2G096153 or GRMZM2G042040 or GRMZM2G129357 or GRMZM2G052625 or GRMZM2G028556 or GRMZM2G052625 or GRMZM2G096153 or GRMZM2G052625 or GRMZM2G129357 or GRMZM2G028556 or GRMZM2G096153 or GRMZM2G028556 or GRMZM2G129357 or GRMZM2G096153 or GRMZM2G129357 | -
1,1-Dichloroethylene, NADPH:oxygen oxidoreductase (RH-hydroxylating | H+ + NADPH + Oxygen + 1,1-Dichloroethylene <=> Chloroacetyl Chloride + H2O + NADP | q | - | GRMZM2G025832 | -
chloroacetyl-chloride glutathione S-chloroacetyltransferase | Glutathione + Chloroacetyl Chloride => S-(2-Chloroacetyl)Glutathione + Hydrochloric Acid | q | - | GRMZM2G146246 or GRMZM2G042040 or GRMZM2G146246 or GRMZM2G052625 or GRMZM2G146246 or GRMZM2G028556 or GRMZM2G146246 or GRMZM2G096153 or GRMZM2G146246 or GRMZM2G129357 or GRMZM2G042040 or GRMZM2G052625 or GRMZM2G042040 or GRMZM2G028556 or GRMZM2G042040 or GRMZM2G096153 or GRMZM2G042040 or GRMZM2G129357 or GRMZM2G052625 or GRMZM2G028556 or GRMZM2G052625 or GRMZM2G096153 or GRMZM2G052625 or GRMZM2G129357 or GRMZM2G028556 or GRMZM2G096153 or GRMZM2G028556 or GRMZM2G129357 or GRMZM2G096153 or GRMZM2G129357 | -
Trichloroethene, NADPH:oxygen oxidoreductase (RH-hydroxylating or | H+ + NADPH + Oxygen + Trichloroethene <=> Chloral + H2O + NADP | q | - | GRMZM2G025832 | -
rxn04904 | H2O + Chloral <=> Chloral Hydrate | q | - | - | -
trichloroethanol NAD+ oxidoreductase | NADH + H+ + Chloral Hydrate => Trichloroethanol + H2O + NAD | q | - | GRMZM2G397055 or GRMZM2G379044 | -
trichloroethene glutathione S-(1,2-dichlorovinyl)transferase | Glutathione + Trichloroethene => S-(1,2-Dichlorovinyl)Glutathione + Hydrochloric Acid | q | - | GRMZM2G146246 or GRMZM2G042040 or GRMZM2G146246 or GRMZM2G052625 or GRMZM2G146246 or GRMZM2G028556 or GRMZM2G146246 or GRMZM2G096153 or GRMZM2G146246 or GRMZM2G129357 or GRMZM2G042040 or GRMZM2G052625 or GRMZM2G042040 or GRMZM2G028556 or GRMZM2G042040 or GRMZM2G096153 or GRMZM2G042040 or GRMZM2G129357 or GRMZM2G052625 or GRMZM2G028556 or GRMZM2G052625 or GRMZM2G096153 or GRMZM2G052625 or GRMZM2G129357 or GRMZM2G028556 or GRMZM2G096153 or GRMZM2G028556 or GRMZM2G129357 or GRMZM2G096153 or GRMZM2G129357 | -
1,2-dibromoethane glutathione ethylenetransferase (episulfonium-forming) | 1,2-Dibromoethane + Glutathione + H+ => 2 Hydrobromic Acid + Glutathione Episulfonium Ion | q | - | GRMZM2G146246 or GRMZM2G042040 or GRMZM2G146246 or GRMZM2G052625 or GRMZM2G146246 or GRMZM2G028556 or GRMZM2G146246 or GRMZM2G096153 or GRMZM2G146246 or GRMZM2G129357 or GRMZM2G042040 or GRMZM2G052625 or GRMZM2G042040 or GRMZM2G028556 or GRMZM2G042040 or GRMZM2G096153 or GRMZM2G042040 or GRMZM2G129357 or GRMZM2G052625 or GRMZM2G028556 or GRMZM2G052625 or GRMZM2G096153 or GRMZM2G052625 or GRMZM2G129357 or GRMZM2G028556 or GRMZM2G096153 or GRMZM2G028556 or GRMZM2G129357 or GRMZM2G096153 or GRMZM2G129357 | -
2-bromoacetaldehyde glutathione S-(formylmethyl)transferase | 2-Bromoacetaldehyde + Glutathione => S-(Formylmethyl)Glutathione + Hydrobromic Acid | q | - | GRMZM2G146246 or GRMZM2G042040 or GRMZM2G146246 or GRMZM2G052625 or GRMZM2G146246 or GRMZM2G028556 or GRMZM2G146246 or GRMZM2G096153 or GRMZM2G146246 or GRMZM2G129357 or GRMZM2G042040 or GRMZM2G052625 or GRMZM2G042040 or GRMZM2G028556 or GRMZM2G042040 or GRMZM2G096153 or GRMZM2G042040 or GRMZM2G129357 or GRMZM2G052625 or GRMZM2G028556 or GRMZM2G052625 or GRMZM2G096153 or GRMZM2G052625 or GRMZM2G129357 or GRMZM2G028556 or GRMZM2G096153 or GRMZM2G028556 or GRMZM2G129357 or GRMZM2G096153 or GRMZM2G129357 | -

Genes: GRMZM2G146246, GRMZM2G042040, GRMZM2G052625, GRMZM2G028556, GRMZM2G096153, GRMZM2G129357, GRMZM2G059285, GRMZM2G025832, GRMZM2G397055, GRMZM2G379044

Subsystem: Metabolism of xenobiotics by cytochrome P450